# Fatty acid metabolism - Orbus mooreae
KEGG pathway omo01212
Organism: Orbus mooreae (Prokaryotes > Bacteria > other Gammaproteobacteria > Orbus)
Genes are placed on KEGG's reference pathway by orthology. The organism may not use every step.
Class: Pathway map

Fatty acid biosynthesis, elongation (module M00083, complete in this genome):
1) Acetyl-[acyl-carrier protein] + Malonyl-[acyl-carrier protein] => Acetoacetyl-[acp]. Acetyl-[acyl-carrier protein] + Malonyl-[acyl-carrier protein] <=> Acetoacetyl-[acp] + CO2 + Acyl-carrier protein (R04355, EC 2.3.1.179, 2.3.1.41). Catalysed by 3-oxoacyl-[acyl-carrier-protein] synthase I: fabB (RHO11_04260), RHO11_10480; 3-oxoacyl-[acyl-carrier-protein] synthase II: fabF (RHO11_06800), RHO11_10465.
2) Acetoacetyl-[acp] => (3R)-3-Hydroxybutanoyl-[acyl-carrier protein]. (3R)-3-Hydroxybutanoyl-[acyl-carrier protein] + NADP+ <=> Acetoacetyl-[acp] + NADPH + H+ (R04533, EC 1.1.1.100). Catalysed by 3-oxoacyl-[acyl-carrier protein] reductase: fabG (RHO11_06810), RHO11_10470.
3) (3R)-3-Hydroxybutanoyl-[acyl-carrier protein] => But-2-enoyl-[acyl-carrier protein]. (3R)-3-Hydroxybutanoyl-[acyl-carrier protein] <=> But-2-enoyl-[acyl-carrier protein] + H2O (R04428, EC 4.2.1.59). Catalysed by 3-hydroxyacyl-[acyl-carrier protein] dehydratase / trans-2-decenoyl-[acyl-carrier protein] isomerase: fabA (RHO11_05765); 3-hydroxyacyl-[acyl-carrier-protein] dehydratase: fabZ (RHO11_09675).
4) But-2-enoyl-[acyl-carrier protein] => Butyryl-[acp]. Butyryl-[acp] + NAD+ <=> But-2-enoyl-[acyl-carrier protein] + NADH + H+ (R04429, EC 1.3.1.9). Catalysed by enoyl-[acyl-carrier protein] reductase / trans-2-enoyl-CoA reductase (NAD+): RHO11_02345.
5) Butyryl-[acp] + Malonyl-[acyl-carrier protein] => 3-Oxohexanoyl-[acp]. Butyryl-[acp] + Malonyl-[acyl-carrier protein] <=> 3-Oxohexanoyl-[acp] + CO2 + Acyl-carrier protein (R04952, EC 2.3.1.179, 2.3.1.41). Catalysed by 3-oxoacyl-[acyl-carrier-protein] synthase I: fabB, RHO11_10480; 3-oxoacyl-[acyl-carrier-protein] synthase II: fabF, RHO11_10465.
6) 3-Oxohexanoyl-[acp] => (3R)-3-Hydroxyhexanoyl-[acyl-carrier protein]. (3R)-3-Hydroxyhexanoyl-[acyl-carrier protein] + NADP+ <=> 3-Oxohexanoyl-[acp] + NADPH + H+ (R04953, EC 1.1.1.100). Catalysed by 3-oxoacyl-[acyl-carrier protein] reductase: fabG, RHO11_10470.
7) (3R)-3-Hydroxyhexanoyl-[acyl-carrier protein] => trans-Hex-2-enoyl-[acp]. (3R)-3-Hydroxyhexanoyl-[acyl-carrier protein] <=> trans-Hex-2-enoyl-[acp] + H2O (R04954, EC 4.2.1.59). Catalysed by 3-hydroxyacyl-[acyl-carrier protein] dehydratase / trans-2-decenoyl-[acyl-carrier protein] isomerase: fabA; 3-hydroxyacyl-[acyl-carrier-protein] dehydratase: fabZ.
8) trans-Hex-2-enoyl-[acp] => Hexanoyl-[acp]. Hexanoyl-[acp] + NAD+ <=> trans-Hex-2-enoyl-[acp] + NADH + H+ (R04955, EC 1.3.1.9). Catalysed by enoyl-[acyl-carrier protein] reductase / trans-2-enoyl-CoA reductase (NAD+): RHO11_02345.
9) Hexanoyl-[acp] + Malonyl-[acyl-carrier protein] => 3-Oxooctanoyl-[acp]. Hexanoyl-[acp] + Malonyl-[acyl-carrier protein] <=> 3-Oxooctanoyl-[acp] + CO2 + Acyl-carrier protein (R04957, EC 2.3.1.179, 2.3.1.41). Catalysed by 3-oxoacyl-[acyl-carrier-protein] synthase I: fabB, RHO11_10480; 3-oxoacyl-[acyl-carrier-protein] synthase II: fabF, RHO11_10465.
10) 3-Oxooctanoyl-[acp] => (3R)-3-Hydroxyoctanoyl-[acyl-carrier protein]. (3R)-3-Hydroxyoctanoyl-[acyl-carrier protein] + NADP+ <=> 3-Oxooctanoyl-[acp] + NADPH + H+ (R04536, EC 1.1.1.100). Catalysed by 3-oxoacyl-[acyl-carrier protein] reductase: fabG, RHO11_10470.
11) (3R)-3-Hydroxyoctanoyl-[acyl-carrier protein] => trans-Oct-2-enoyl-[acp]. (3R)-3-Hydroxyoctanoyl-[acyl-carrier protein] <=> trans-Oct-2-enoyl-[acp] + H2O (R04537, EC 4.2.1.59). Catalysed by 3-hydroxyacyl-[acyl-carrier protein] dehydratase / trans-2-decenoyl-[acyl-carrier protein] isomerase: fabA; 3-hydroxyacyl-[acyl-carrier-protein] dehydratase: fabZ.
12) trans-Oct-2-enoyl-[acp] => Octanoyl-[acp]. Octanoyl-[acp] + NAD+ <=> trans-Oct-2-enoyl-[acp] + NADH + H+ (R04958, EC 1.3.1.9). Catalysed by enoyl-[acyl-carrier protein] reductase / trans-2-enoyl-CoA reductase (NAD+): RHO11_02345.
13) Octanoyl-[acp] + Malonyl-[acyl-carrier protein] => 3-Oxodecanoyl-[acp]. Octanoyl-[acp] + Malonyl-[acyl-carrier protein] <=> 3-Oxodecanoyl-[acp] + CO2 + Acyl-carrier protein (R04960, EC 2.3.1.179, 2.3.1.41). Catalysed by 3-oxoacyl-[acyl-carrier-protein] synthase I: fabB, RHO11_10480; 3-oxoacyl-[acyl-carrier-protein] synthase II: fabF, RHO11_10465.
14) 3-Oxodecanoyl-[acp] => (3R)-3-Hydroxydecanoyl-[acyl-carrier protein]. (3R)-3-Hydroxydecanoyl-[acyl-carrier protein] + NADP+ <=> 3-Oxodecanoyl-[acp] + NADPH (R04534, EC 1.1.1.100). Catalysed by 3-oxoacyl-[acyl-carrier protein] reductase: fabG, RHO11_10470.
15) (3R)-3-Hydroxydecanoyl-[acyl-carrier protein] => trans-Dec-2-enoyl-[acp]. (3R)-3-Hydroxydecanoyl-[acyl-carrier protein] <=> trans-Dec-2-enoyl-[acp] + H2O (R04535, EC 4.2.1.59). Catalysed by 3-hydroxyacyl-[acyl-carrier protein] dehydratase / trans-2-decenoyl-[acyl-carrier protein] isomerase: fabA; 3-hydroxyacyl-[acyl-carrier-protein] dehydratase: fabZ.
16) trans-Dec-2-enoyl-[acp] => Decanoyl-[acp]. Decanoyl-[acp] + NAD+ <=> trans-Dec-2-enoyl-[acp] + NADH + H+ (R04961, EC 1.3.1.9). Catalysed by enoyl-[acyl-carrier protein] reductase / trans-2-enoyl-CoA reductase (NAD+): RHO11_02345.
17) Decanoyl-[acp] + Malonyl-[acyl-carrier protein] => 3-Oxododecanoyl-[acp]. Decanoyl-[acp] + Malonyl-[acyl-carrier protein] <=> 3-Oxododecanoyl-[acp] + CO2 + Acyl-carrier protein (R04963, EC 2.3.1.179, 2.3.1.41). Catalysed by 3-oxoacyl-[acyl-carrier-protein] synthase I: fabB, RHO11_10480; 3-oxoacyl-[acyl-carrier-protein] synthase II: fabF, RHO11_10465.
18) 3-Oxododecanoyl-[acp] => (3R)-3-Hydroxydodecanoyl-[acyl-carrier protein]. (3R)-3-Hydroxydodecanoyl-[acyl-carrier protein] + NADP+ <=> 3-Oxododecanoyl-[acp] + NADPH + H+ (R04964, EC 1.1.1.100). Catalysed by 3-oxoacyl-[acyl-carrier protein] reductase: fabG, RHO11_10470.
19) (3R)-3-Hydroxydodecanoyl-[acyl-carrier protein] => trans-Dodec-2-enoyl-[acp]. (3R)-3-Hydroxydodecanoyl-[acyl-carrier protein] <=> trans-Dodec-2-enoyl-[acp] + H2O (R04965, EC 4.2.1.59). Catalysed by 3-hydroxyacyl-[acyl-carrier protein] dehydratase / trans-2-decenoyl-[acyl-carrier protein] isomerase: fabA; 3-hydroxyacyl-[acyl-carrier-protein] dehydratase: fabZ.
20) trans-Dodec-2-enoyl-[acp] => Dodecanoyl-[acyl-carrier protein]. Dodecanoyl-[acyl-carrier protein] + NAD+ <=> trans-Dodec-2-enoyl-[acp] + NADH + H+ (R04724, EC 1.3.1.9). Catalysed by enoyl-[acyl-carrier protein] reductase / trans-2-enoyl-CoA reductase (NAD+): RHO11_02345.
21) Dodecanoyl-[acyl-carrier protein] + Malonyl-[acyl-carrier protein] => 3-Oxotetradecanoyl-[acp]. Dodecanoyl-[acyl-carrier protein] + Malonyl-[acyl-carrier protein] <=> 3-Oxotetradecanoyl-[acp] + CO2 + Acyl-carrier protein (R04726, EC 2.3.1.179, 2.3.1.41). Catalysed by 3-oxoacyl-[acyl-carrier-protein] synthase I: fabB, RHO11_10480; 3-oxoacyl-[acyl-carrier-protein] synthase II: fabF, RHO11_10465.
22) 3-Oxotetradecanoyl-[acp] => (3R)-3-Hydroxytetradecanoyl-[acyl-carrier protein]. (3R)-3-Hydroxytetradecanoyl-[acyl-carrier protein] + NADP+ <=> 3-Oxotetradecanoyl-[acp] + NADPH + H+ (R04566, EC 1.1.1.100). Catalysed by 3-oxoacyl-[acyl-carrier protein] reductase: fabG, RHO11_10470.
23) (3R)-3-Hydroxytetradecanoyl-[acyl-carrier protein] => trans-Tetradec-2-enoyl-[acp]. (3R)-3-Hydroxytetradecanoyl-[acyl-carrier protein] <=> trans-Tetradec-2-enoyl-[acp] + H2O (R04568, EC 4.2.1.59). Catalysed by 3-hydroxyacyl-[acyl-carrier protein] dehydratase / trans-2-decenoyl-[acyl-carrier protein] isomerase: fabA; 3-hydroxyacyl-[acyl-carrier-protein] dehydratase: fabZ.
24) trans-Tetradec-2-enoyl-[acp] => Tetradecanoyl-[acp]. Tetradecanoyl-[acp] + NAD+ <=> trans-Tetradec-2-enoyl-[acp] + NADH + H+ (R04966, EC 1.3.1.9). Catalysed by enoyl-[acyl-carrier protein] reductase / trans-2-enoyl-CoA reductase (NAD+): RHO11_02345.
25) Tetradecanoyl-[acp] + Malonyl-[acyl-carrier protein] => 3-Oxohexadecanoyl-[acp]. Tetradecanoyl-[acp] + Malonyl-[acyl-carrier protein] <=> 3-Oxohexadecanoyl-[acp] + CO2 + Acyl-carrier protein (R04968, EC 2.3.1.179, 2.3.1.41). Catalysed by 3-oxoacyl-[acyl-carrier-protein] synthase I: fabB, RHO11_10480; 3-oxoacyl-[acyl-carrier-protein] synthase II: fabF, RHO11_10465.
26) 3-Oxohexadecanoyl-[acp] => (3R)-3-Hydroxypalmitoyl-[acyl-carrier protein]. (3R)-3-Hydroxypalmitoyl-[acyl-carrier protein] + NADP+ <=> 3-Oxohexadecanoyl-[acp] + NADPH + H+ (R04543, EC 1.1.1.100). Catalysed by 3-oxoacyl-[acyl-carrier protein] reductase: fabG, RHO11_10470.
27) (3R)-3-Hydroxypalmitoyl-[acyl-carrier protein] => trans-Hexadec-2-enoyl-[acp]. (3R)-3-Hydroxypalmitoyl-[acyl-carrier protein] <=> trans-Hexadec-2-enoyl-[acp] + H2O (R04544, EC 4.2.1.59). Catalysed by 3-hydroxyacyl-[acyl-carrier protein] dehydratase / trans-2-decenoyl-[acyl-carrier protein] isomerase: fabA; 3-hydroxyacyl-[acyl-carrier-protein] dehydratase: fabZ.
28) trans-Hexadec-2-enoyl-[acp] => Hexadecanoyl-[acp]. Hexadecanoyl-[acp] + NAD+ <=> trans-Hexadec-2-enoyl-[acp] + NADH + H+ (R04969, EC 1.3.1.9). Catalysed by enoyl-[acyl-carrier protein] reductase / trans-2-enoyl-CoA reductase (NAD+): RHO11_02345.

Fatty acid biosynthesis, initiation (module M00082, complete in this genome):
1) Acetyl-CoA => Malonyl-CoA. ATP + Acetyl-CoA + HCO3- <=> ADP + Orthophosphate + Malonyl-CoA (R00742, EC 6.4.1.2). Catalysed by acetyl-CoA carboxylase, biotin carboxylase subunit: accC (RHO11_08375); acetyl-CoA carboxylase carboxyl transferase subunit alpha: accA (RHO11_09315); acetyl-CoA carboxylase carboxyl transferase subunit beta: accD (RHO11_07825); acetyl-CoA carboxylase biotin carboxyl carrier protein: accB (RHO11_08380).
2) Malonyl-CoA => Malonyl-[acyl-carrier protein]. Malonyl-CoA + Acyl-carrier protein <=> CoA + Malonyl-[acyl-carrier protein] (R01626, EC 2.3.1.39). Catalysed by [acyl-carrier-protein] S-malonyltransferase: fabD (RHO11_06815).
3) From the substrate of step 1: Acetyl-CoA => Acetyl-[acyl-carrier protein]. Reaction R01624. No gene is listed for this step.
4) Acetyl-[acyl-carrier protein] + Malonyl-[acyl-carrier protein] => Acetoacetyl-[acp]. Reaction R04355 (fabB, RHO11_10480, fabF, RHO11_10465), as in step 1 of module M00083.
- Alternative to steps 3-4: Acetyl-CoA + Malonyl-[acyl-carrier protein] => Acetoacetyl-[acp]. Acetyl-CoA + Malonyl-[acyl-carrier protein] <=> Acetoacetyl-[acp] + CoA + CO2 (R10707, EC 2.3.1.180). Catalysed by 3-oxoacyl-[acyl-carrier-protein] synthase III: RHO11_06820.

Further reactions:
- Hexadecanoyl-[acp] => 3-Oxostearoyl-[acp]. Hexadecanoyl-[acp] + Malonyl-[acyl-carrier protein] <=> 3-Oxostearoyl-[acp] + Acyl-carrier protein + CO2 (R07762, EC 2.3.1.179, 2.3.1.41). Catalysed by 3-oxoacyl-[acyl-carrier-protein] synthase I: fabB, RHO11_10480; 3-oxoacyl-[acyl-carrier-protein] synthase II: fabF, RHO11_10465.
- 3-Oxostearoyl-[acp] => (3R)-3-Hydroxyoctadecanoyl-[acyl-carrier protein]. 3-Oxostearoyl-[acp] + NADPH + H+ <=> (3R)-3-Hydroxyoctadecanoyl-[acyl-carrier protein] + NADP+ (R07763, EC 1.1.1.100). Catalysed by 3-oxoacyl-[acyl-carrier protein] reductase: fabG, RHO11_10470.
- (3R)-3-Hydroxyoctadecanoyl-[acyl-carrier protein] => (2E)-Octadecenoyl-[acp]. (3R)-3-Hydroxyoctadecanoyl-[acyl-carrier protein] <=> (2E)-Octadecenoyl-[acp] + H2O (R07764, EC 2.3.1.-, 4.2.1.-). Catalysed by 3-hydroxyacyl-[acyl-carrier-protein] dehydratase: fabZ.

Modules complete in this genome:
- Fatty acid biosynthesis, initiation (M00082)
- Fatty acid biosynthesis, elongation (M00083)
